Fatty acid synthesis in Klebsiella pneumoniae KP 11 (part 1 of 2)
Subsystem of AGORA2 Klebsiella pneumoniae KP 11, a genome-scale metabolic model of Klebsiella pneumoniae KP 11, version 2.01. It holds 137 reactions and 19 genes.
Reactions are grouped by the subsystem they have in other AGORA2 strains.

1. acyl-CoA dehydrogenase (hexanoyl-CoA) (ACOAD2f), EC 1.3.99.3
   Flavin adenine dinucleotide oxidized + Hexanoyl-CoA (n-C6:0CoA) <-> Flavin adenine dinucleotide reduced + trans-Hex-2-enoyl-CoA  (cytoplasm)
   Genes: WP_004223003.1 or HK52_RS07045 or HK52_RS07055

2. acyl-CoA dehydrogenase (octanoyl-CoA) (ACOAD3f), EC 1.3.3.6, 1.3.8.7, 1.3.8.8
   Flavin adenine dinucleotide oxidized + Octanoyl-CoA (n-C8:0CoA) <-> Flavin adenine dinucleotide reduced + trans-Oct-2-enoyl-CoA  (cytoplasm)
   Genes: HK52_RS07045 or WP_004223003.1 or HK52_RS07055

3. 3-hydroxyacyl-CoA dehydratase (3-hydroxyoctanoyl-CoA) (ECOAH3), EC 4.2.1.17
   (S)-3-Hydroxyoctanoyl-CoA <-> Water + trans-Oct-2-enoyl-CoA  (cytoplasm)
   Genes: HK52_RS07825 or HK52_RS17870

4. acyl-CoA dehydrogenase (decanoyl-CoA) (ACOAD4f), EC 1.3.99.3
   Decanoyl-CoA (n-C10:0CoA) + Flavin adenine dinucleotide oxidized <-> trans-Dec-2-enoyl-CoA + Flavin adenine dinucleotide reduced  (cytoplasm)
   Genes: HK52_RS07045 or WP_004223003.1 or HK52_RS07055

5. 3-hydroxyacyl-CoA dehydratase (3-hydroxydecanoyl-CoA) (ECOAH4), EC 4.2.1.17
   (S)-3-Hydroxydecanoyl-CoA <-> trans-Dec-2-enoyl-CoA + Water  (cytoplasm)
   Genes: HK52_RS17870 or HK52_RS07825

6. acyl-CoA dehydrogenase (dodecanoyl-CoA) (ACOAD5f), EC 1.3.3.6, 1.3.8.7, 1.3.8.8
   Dodecanoyl-CoA (n-C12:0CoA) + Flavin adenine dinucleotide oxidized <-> trans-Dodec-2-enoyl-CoA + Flavin adenine dinucleotide reduced  (cytoplasm)
   Genes: HK52_RS07045 or WP_004223003.1 or HK52_RS07055

7. 3-hydroxyacyl-CoA dehydratase (3-hydroxydodecanoyl-CoA) (ECOAH5), EC 4.2.1.17
   (S)-3-Hydroxydodecanoyl-CoA <-> trans-Dodec-2-enoyl-CoA + Water  (cytoplasm)
   Genes: HK52_RS07825 or HK52_RS17870

8. 10-methyl-trans-undec-2-enoyl-ACPNAD+ oxidoreductase (A-specific) (EAR10M11x), EC 1.3.1.9
   10-methyl-trans-undec-2-enoyl-ACP + proton + Nicotinamide adenine dinucleotide - reduced -> 10-methyl-undecanoyl-ACP + Nicotinamide adenine dinucleotide  (cytoplasm)
   Genes: HK52_RS25640

9. 10-methyl-undecanoyl-ACPmalonyl-[acyl-carrier-protein] C-acyltransferase (decarboxylating) (3OAS10M11), EC 2.3.1.41
   10-methyl-undecanoyl-ACP + proton + Malonyl-[acyl-carrier protein] -> 12-methyl-3-oxo-tridecanoyl-ACP + acyl carrier protein + Carbon dioxide  (cytoplasm)
   Genes: HK52_RS24980 and HK52_RS24960

10. 12-methyl-3-oxo-tridecanoyl-ACPNADP+ oxidoreductase (3OAR12M13), EC 1.1.1.100
   12-methyl-3-oxo-tridecanoyl-ACP + proton + Nicotinamide adenine dinucleotide phosphate - reduced <-> 12-methyl-3-hydroxy-tridecanoyl-ACP + Nicotinamide adenine dinucleotide phosphate  (cytoplasm)
   Genes: HK52_RS07900 or HK52_RS03850 or HK52_RS11190 or HK52_RS24970

11. Fatty-acyl-ACP synthase (n-C14:0ACP), reversed (FAS140ACPrev)
   acyl carrier protein + Carbon dioxide + Water + Myristoyl-ACP (n-C14:0ACP) + 2 Nicotinamide adenine dinucleotide phosphate -> Dodecanoyl-ACP (n-C12:0ACP) + 3 proton + Malonyl-[acyl-carrier protein] + 2 Nicotinamide adenine dinucleotide phosphate - reduced  (cytoplasm)

12. 3-oxoacyl-[acyl-carrier-protein] synthase (n-C14:0) (3OAS140), EC 2.3.1.41
   Dodecanoyl-ACP (n-C12:0ACP) + proton + Malonyl-[acyl-carrier protein] -> 3-Oxotetradecanoyl-[acyl-carrier protein] + acyl carrier protein + Carbon dioxide  (cytoplasm)
   Genes: (HK52_RS24980 and HK52_RS24960) or HK52_RS12930

13. 3-oxoacyl-[acyl-carrier-protein] reductase (n-C14:0) (3OAR140), EC 1.1.1.100
   3-Oxotetradecanoyl-[acyl-carrier protein] + proton + Nicotinamide adenine dinucleotide phosphate - reduced <-> (R)-3-Hydroxytetradecanoyl-[acyl-carrier protein] + Nicotinamide adenine dinucleotide phosphate  (cytoplasm)
   Genes: HK52_RS11190 or HK52_RS03850 or HK52_RS24970 or HK52_RS07900

14. 3-hydroxyacyl-[acyl-carrier-protein] dehydratase (n-C14:0) (3HAD140), EC 4.2.1.59
   (R)-3-Hydroxytetradecanoyl-[acyl-carrier protein] -> Water + trans-Tetradec-2-enoyl-[acyl-carrier protein]  (cytoplasm)

15. enoyl-[acyl-carrier-protein] reductase (NADH) (n-C14:0) (EAR140x), EC 1.3.1.9
   proton + Nicotinamide adenine dinucleotide - reduced + trans-Tetradec-2-enoyl-[acyl-carrier protein] -> Myristoyl-ACP (n-C14:0ACP) + Nicotinamide adenine dinucleotide  (cytoplasm)
   Genes: HK52_RS25640

16. 3-oxoacyl-[acyl-carrier-protein] synthase (n-C16:0) (3OAS160), EC 2.3.1.41
   proton + Malonyl-[acyl-carrier protein] + Myristoyl-ACP (n-C14:0ACP) -> 3-Oxohexadecanoyl-[acyl-carrier protein] + acyl carrier protein + Carbon dioxide  (cytoplasm)
   Genes: (HK52_RS24980 and HK52_RS24960) or HK52_RS12930

17. 3-oxoacyl-[acyl-carrier-protein] reductase (n-C16:0) (3OAR160), EC 1.1.1.100
   3-Oxohexadecanoyl-[acyl-carrier protein] + proton + Nicotinamide adenine dinucleotide phosphate - reduced <-> R-3-hydroxypalmitoyl-[acyl-carrier protein] + Nicotinamide adenine dinucleotide phosphate  (cytoplasm)
   Genes: HK52_RS03850 or HK52_RS11190 or HK52_RS24970 or HK52_RS07900

18. 3-oxoacyl-[acyl-carrier-protein] synthase (n-C10:0) (3OAS100), EC 2.3.1.41
   proton + Malonyl-[acyl-carrier protein] + Octanoyl-ACP (n-C8:0ACP) -> 3-Oxodecanoyl-[acyl-carrier protein] + acyl carrier protein + Carbon dioxide  (cytoplasm)
   Genes: (HK52_RS24960 and HK52_RS24980) or HK52_RS12930

19. 3-oxoacyl-[acyl-carrier-protein] reductase (n-C10:0) (3OAR100), EC 1.1.1.100
   3-Oxodecanoyl-[acyl-carrier protein] + proton + Nicotinamide adenine dinucleotide phosphate - reduced <-> (R)-3-Hydroxydecanoyl-[acyl-carrier protein] + Nicotinamide adenine dinucleotide phosphate  (cytoplasm)
   Genes: HK52_RS24970 or HK52_RS11190 or HK52_RS03850 or HK52_RS07900

20. 3-hydroxyacyl-[acyl-carrier-protein] dehydratase (n-C10:0) (3HAD100), EC 4.2.1.59
   (R)-3-Hydroxydecanoyl-[acyl-carrier protein] -> Water + trans-Dec-2-enoyl-[acyl-carrier protein]  (cytoplasm)

21. enoyl-[acyl-carrier-protein] reductase (NADH) (n-C10:0) (EAR100x), EC 1.3.1.9
   proton + Nicotinamide adenine dinucleotide - reduced + trans-Dec-2-enoyl-[acyl-carrier protein] -> Decanoyl-ACP (n-C10:0ACP) + Nicotinamide adenine dinucleotide  (cytoplasm)
   Genes: HK52_RS25640

22. 3-oxoacyl-[acyl-carrier-protein] synthase (n-C12:0) (3OAS120), EC 2.3.1.41
   Decanoyl-ACP (n-C10:0ACP) + proton + Malonyl-[acyl-carrier protein] -> 3-Oxododecanoyl-[acyl-carrier protein] + acyl carrier protein + Carbon dioxide  (cytoplasm)
   Genes: (HK52_RS24980 and HK52_RS24960) or HK52_RS12930

23. 3-oxoacyl-[acyl-carrier-protein] reductase (n-C12:0) (3OAR120), EC 1.1.1.100
   3-Oxododecanoyl-[acyl-carrier protein] + proton + Nicotinamide adenine dinucleotide phosphate - reduced <-> (R)-3-Hydroxydodecanoyl-[acyl-carrier protein] + Nicotinamide adenine dinucleotide phosphate  (cytoplasm)
   Genes: HK52_RS07900 or HK52_RS24970 or HK52_RS11190 or HK52_RS03850

24. 3-hydroxyacyl-[acyl-carrier-protein] dehydratase (n-C12:0) (3HAD120), EC 4.2.1.59
   (R)-3-Hydroxydodecanoyl-[acyl-carrier protein] -> Water + trans-Dodec-2-enoyl-[acyl-carrier protein]  (cytoplasm)

25. enoyl-[acyl-carrier-protein] reductase (NADH) (n-C12:0) (EAR120x), EC 1.3.1.9
   proton + Nicotinamide adenine dinucleotide - reduced + trans-Dodec-2-enoyl-[acyl-carrier protein] -> Dodecanoyl-ACP (n-C12:0ACP) + Nicotinamide adenine dinucleotide  (cytoplasm)
   Genes: HK52_RS25640

26. 10-methyl-dodecanoyl-ACPmalonyl-[acyl-carrier-protein] C-acyltransferase (decarboxylating) (3OAS10M12), EC 2.3.1.41
   10-methyl-dodecanoyl-ACP + proton + Malonyl-[acyl-carrier protein] -> 12-methyl-3-oxo-tetra-decanoyl-ACP + acyl carrier protein + Carbon dioxide  (cytoplasm)
   Genes: HK52_RS24960 and HK52_RS24980

27. 12-methyl-3-oxo-tetra-decanoyl-ACPNADP+ oxidoreductase (3OAR12M14), EC 1.1.1.100
   12-methyl-3-oxo-tetra-decanoyl-ACP + proton + Nicotinamide adenine dinucleotide phosphate - reduced <-> 12-methyl-3-hydroxy-tetra-decanoyl-ACP + Nicotinamide adenine dinucleotide phosphate  (cytoplasm)
   Genes: HK52_RS24970 or HK52_RS11190 or HK52_RS03850 or HK52_RS07900

28. 12-methyl-3-hydroxy-tetra-decanoyl-ACP hydro-lyase (3HAD12M14), EC 4.2.1.59
   12-methyl-3-hydroxy-tetra-decanoyl-ACP -> 12-methyl-trans-tetra-dec-2-enoyl-ACP + Water  (cytoplasm)

29. 12-methyl-trans-tetra-dec-2-enoyl-ACPNAD+ oxidoreductase (A-specific) (EAR12M14x), EC 1.3.1.9
   12-methyl-trans-tetra-dec-2-enoyl-ACP + proton + Nicotinamide adenine dinucleotide - reduced -> 12-methyl-tetra-decanoyl-ACP + Nicotinamide adenine dinucleotide  (cytoplasm)
   Genes: HK52_RS25640

30. 12-methyl-tetra-decanoyl-ACPmalonyl-[acyl-carrier-protein] C-acyltransferase (decarboxylating) (3OAS12M14), EC 2.3.1.41
   12-methyl-tetra-decanoyl-ACP + proton + Malonyl-[acyl-carrier protein] -> 14-methyl-3-oxo-hexa-decanoyl-ACP + acyl carrier protein + Carbon dioxide  (cytoplasm)
   Genes: HK52_RS24980 and HK52_RS24960

31. 14-methyl-3-oxo-hexa-decanoyl-ACPNADP+ oxidoreductase (3OAR14M16), EC 1.1.1.100
   14-methyl-3-oxo-hexa-decanoyl-ACP + proton + Nicotinamide adenine dinucleotide phosphate - reduced <-> 14-methyl-3-hydroxy-hexa-decanoyl-ACP + Nicotinamide adenine dinucleotide phosphate  (cytoplasm)
   Genes: HK52_RS07900 or HK52_RS24970 or HK52_RS11190 or HK52_RS03850

32. 14-methyl-3-hydroxy-hexa-decanoyl-ACP hydro-lyase (3HAD14M16), EC 4.2.1.59
   14-methyl-3-hydroxy-hexa-decanoyl-ACP -> 14-methyl-trans-hexa-dec-2-enoyl-ACP + Water  (cytoplasm)

33. 14-methyl-trans-hexa-dec-2-enoyl-ACPNAD+ oxidoreductase (A-specific) (EAR14M16x), EC 1.3.1.9
   14-methyl-trans-hexa-dec-2-enoyl-ACP + proton + Nicotinamide adenine dinucleotide - reduced -> 14-methyl-hexa-decanoyl-ACP + Nicotinamide adenine dinucleotide  (cytoplasm)
   Genes: HK52_RS25640

34. 11-methyl-dodecanoyl-ACPmalonyl-[acyl-carrier-protein] C-acyltransferase (decarboxylating) (3OAS11M12), EC 2.3.1.41
   11-methyl-dodecanoyl-ACP + proton + Malonyl-[acyl-carrier protein] -> 13-methyl-3-oxo-tetra-decanoyl-ACP + acyl carrier protein + Carbon dioxide  (cytoplasm)
   Genes: HK52_RS24960 and HK52_RS24980

35. 13-methyl-3-oxo-tetra-decanoyl-ACPNADP+ oxidoreductase (3OAR13M14), EC 1.1.1.100
   13-methyl-3-oxo-tetra-decanoyl-ACP + proton + Nicotinamide adenine dinucleotide phosphate - reduced <-> 13-methyl-3-hydroxy-tetra-decanoyl-ACP + Nicotinamide adenine dinucleotide phosphate  (cytoplasm)
   Genes: HK52_RS24970 or HK52_RS03850 or HK52_RS11190 or HK52_RS07900

36. 13-methyl-3-hydroxy-tetra-decanoyl-ACP hydro-lyase (3HAD13M14), EC 4.2.1.59
   13-methyl-3-hydroxy-tetra-decanoyl-ACP -> 13-methyl-trans-tetra-dec-2-enoyl-ACP + Water  (cytoplasm)

37. 13-methyl-trans-tetra-dec-2-enoyl-ACPNAD+ oxidoreductase (A-specific) (EAR13M14x), EC 1.3.1.9
   13-methyl-trans-tetra-dec-2-enoyl-ACP + proton + Nicotinamide adenine dinucleotide - reduced -> 13-methyl-tetra-decanoyl-ACP + Nicotinamide adenine dinucleotide  (cytoplasm)
   Genes: HK52_RS25640

38. 13-methyl-tetra-decanoyl-ACPmalonyl-[acyl-carrier-protein] C-acyltransferase (decarboxylating) (3OAS13M14), EC 2.3.1.41
   13-methyl-tetra-decanoyl-ACP + proton + Malonyl-[acyl-carrier protein] -> 15-methyl-3-oxo-hexa-decanoyl-ACP + acyl carrier protein + Carbon dioxide  (cytoplasm)
   Genes: HK52_RS24960 and HK52_RS24980

39. 15-methyl-3-oxo-hexa-decanoyl-ACPNADP+ oxidoreductase (3OAR15M16), EC 1.1.1.100
   15-methyl-3-oxo-hexa-decanoyl-ACP + proton + Nicotinamide adenine dinucleotide phosphate - reduced <-> 15-methyl-3-hydroxy-hexa-decanoyl-ACP + Nicotinamide adenine dinucleotide phosphate  (cytoplasm)
   Genes: HK52_RS24970 or HK52_RS03850 or HK52_RS11190 or HK52_RS07900

40. 15-methyl-3-hydroxy-hexa-decanoyl-ACP hydro-lyase (3HAD15M16), EC 4.2.1.59
   15-methyl-3-hydroxy-hexa-decanoyl-ACP -> 15-methyl-trans-hexa-dec-2-enoyl-ACP + Water  (cytoplasm)

41. 15-methyl-trans-hexa-dec-2-enoyl-ACPNAD+ oxidoreductase (A-specific) (EAR15M16x), EC 1.3.1.9
   15-methyl-trans-hexa-dec-2-enoyl-ACP + proton + Nicotinamide adenine dinucleotide - reduced -> 15-methyl-hexa-decanoyl-ACP + Nicotinamide adenine dinucleotide  (cytoplasm)
   Genes: HK52_RS25640

42. 12-methyl-tridecanoyl-ACPmalonyl-[acyl-carrier-protein] C-acyltransferase (decarboxylating) (3OAS12M13), EC 2.3.1.41
   12-methyl-tridecanoyl-ACP + proton + Malonyl-[acyl-carrier protein] -> 14-methyl-3-oxo-pentadecanoyl-ACP + acyl carrier protein + Carbon dioxide  (cytoplasm)
   Genes: HK52_RS24980 and HK52_RS24960

43. 14-methyl-3-oxo-pentadecanoyl-ACPNADP+ oxidoreductase (3OAR14M15), EC 1.1.1.100
   14-methyl-3-oxo-pentadecanoyl-ACP + proton + Nicotinamide adenine dinucleotide phosphate - reduced <-> 14-methyl-3-hydroxy-pentadecanoyl-ACP + Nicotinamide adenine dinucleotide phosphate  (cytoplasm)
   Genes: HK52_RS07900 or HK52_RS03850 or HK52_RS11190 or HK52_RS24970

44. 3-oxoacyl-[acyl-carrier-protein] synthase (n-C18:0) (3OAS180), EC 2.3.1.41
   proton + Malonyl-[acyl-carrier protein] + Palmitoyl-ACP (n-C16:0ACP) -> 3-Oxooctadecanoyl-[acyl-carrier protein] + acyl carrier protein + Carbon dioxide  (cytoplasm)
   Genes: HK52_RS24980 and HK52_RS24960

45. 3-oxoacyl-[acyl-carrier-protein] reductase (n-C18:0) (3OAR180), EC 1.1.1.100
   3-Oxooctadecanoyl-[acyl-carrier protein] + proton + Nicotinamide adenine dinucleotide phosphate - reduced <-> (R)-3-Hydroxyoctadecanoyl-[acyl-carrier protein] + Nicotinamide adenine dinucleotide phosphate  (cytoplasm)
   Genes: HK52_RS07900 or HK52_RS24970 or HK52_RS03850 or HK52_RS11190

46. 3-hydroxyacyl-[acyl-carrier-protein] dehydratase (n-C18:0) (3HAD180), EC 4.2.1.59
   (R)-3-Hydroxyoctadecanoyl-[acyl-carrier protein] -> Water + trans-octadec-2-enoyl-[acyl-carrier protein]  (cytoplasm)

47. enoyl-[acyl-carrier-protein] reductase (NADH) (n-C18:0) (EAR180x), EC 1.3.1.9
   proton + Nicotinamide adenine dinucleotide - reduced + trans-octadec-2-enoyl-[acyl-carrier protein] -> Nicotinamide adenine dinucleotide + Octadecanoyl-ACP (n-C18:0ACP)  (cytoplasm)
   Genes: HK52_RS25640

48. 2-methylpropionyl-ACPmalonyl-[acyl-carrier-protein] C-acyltransferase (decarboxylating) (3OAS2M3), EC 2.3.1.41
   2-methylpropionyl-ACP,isobutyryl-ACP + proton + Malonyl-[acyl-carrier protein] -> 4-methyl-3-oxo-pentanoyl-ACP + acyl carrier protein + Carbon dioxide  (cytoplasm)
   Genes: HK52_RS24960 and HK52_RS24980

49. 4-methyl-3-oxo-pentanoyl-ACPNADP+ oxidoreductase (3OAR4M5), EC 1.1.1.100
   4-methyl-3-oxo-pentanoyl-ACP + proton + Nicotinamide adenine dinucleotide phosphate - reduced <-> 4-methyl-3-hydroxy-pentanoyl-ACP + Nicotinamide adenine dinucleotide phosphate  (cytoplasm)
   Genes: HK52_RS07900 or HK52_RS11190 or HK52_RS03850 or HK52_RS24970

50. 3-methylbutanoyl-ACPmalonyl-[acyl-carrier-protein] C-acyltransferase (decarboxylating) (3OAS3M4), EC 2.3.1.41
   3-methylbutanoyl-ACP,isovaleryl-ACP + proton + Malonyl-[acyl-carrier protein] -> 5-methyl-3-oxo-hexanoyl-ACP + acyl carrier protein + Carbon dioxide  (cytoplasm)
   Genes: HK52_RS24980 and HK52_RS24960

51. 5-methyl-3-oxo-hexanoyl-ACPNADP+ oxidoreductase (3OAR5M6), EC 1.1.1.100
   5-methyl-3-oxo-hexanoyl-ACP + proton + Nicotinamide adenine dinucleotide phosphate - reduced <-> 5-methyl-3-hydroxy-hexanoyl-ACP + Nicotinamide adenine dinucleotide phosphate  (cytoplasm)
   Genes: HK52_RS07900 or HK52_RS24970 or HK52_RS11190 or HK52_RS03850

52. 5-methyl-3-hydroxy-hexanoyl-ACP hydro-lyase (3HAD5M6), EC 4.2.1.59
   5-methyl-3-hydroxy-hexanoyl-ACP -> 5-methyl-trans-hex-2-enoyl-ACP + Water  (cytoplasm)

53. 5-methyl-trans-hex-2-enoyl-ACPNAD+ oxidoreductase (A-specific) (EAR5M6x), EC 1.3.1.9
   5-methyl-trans-hex-2-enoyl-ACP + proton + Nicotinamide adenine dinucleotide - reduced -> 5-methyl-hexanoyl-ACP + Nicotinamide adenine dinucleotide  (cytoplasm)
   Genes: HK52_RS25640

54. 5-methyl-hexanoyl-ACPmalonyl-[acyl-carrier-protein] C-acyltransferase (decarboxylating) (3OAS5M6), EC 2.3.1.41
   5-methyl-hexanoyl-ACP + proton + Malonyl-[acyl-carrier protein] -> 7-methyl-3-oxo-octanoyl-ACP + acyl carrier protein + Carbon dioxide  (cytoplasm)
   Genes: HK52_RS24960 and HK52_RS24980

55. 7-methyl-3-oxo-octanoyl-ACPNADP+ oxidoreductase (3OAR7M8), EC 1.1.1.100
   7-methyl-3-oxo-octanoyl-ACP + proton + Nicotinamide adenine dinucleotide phosphate - reduced <-> 7-methyl-3-hydroxy-octanoyl-ACP + Nicotinamide adenine dinucleotide phosphate  (cytoplasm)
   Genes: HK52_RS07900 or HK52_RS03850 or HK52_RS11190 or HK52_RS24970

56. 7-methyl-3-hydroxy-octanoyl-ACP hydro-lyase (3HAD7M8), EC 4.2.1.59
   7-methyl-3-hydroxy-octanoyl-ACP -> 7-methyl-trans-oct-2-enoyl-ACP + Water  (cytoplasm)

57. 7-methyl-trans-oct-2-enoyl-ACPNAD+ oxidoreductase (A-specific) (EAR7M8x), EC 1.3.1.9
   7-methyl-trans-oct-2-enoyl-ACP + proton + Nicotinamide adenine dinucleotide - reduced -> 7-methyl-octanoyl-ACP + Nicotinamide adenine dinucleotide  (cytoplasm)
   Genes: HK52_RS25640

58. 7-methyl-octanoyl-ACPmalonyl-[acyl-carrier-protein] C-acyltransferase (decarboxylating) (3OAS7M8), EC 2.3.1.41
   7-methyl-octanoyl-ACP + proton + Malonyl-[acyl-carrier protein] -> 9-methyl-3-oxo-decanoyl-ACP + acyl carrier protein + Carbon dioxide  (cytoplasm)
   Genes: HK52_RS24960 and HK52_RS24980

59. 9-methyl-3-oxo-decanoyl-ACPNADP+ oxidoreductase (3OAR9M10), EC 1.1.1.100
   9-methyl-3-oxo-decanoyl-ACP + proton + Nicotinamide adenine dinucleotide phosphate - reduced <-> 9-methyl-3-hydroxy-decanoyl-ACP + Nicotinamide adenine dinucleotide phosphate  (cytoplasm)
   Genes: HK52_RS07900 or HK52_RS24970 or HK52_RS03850 or HK52_RS11190

60. 9-methyl-3-hydroxy-decanoyl-ACP hydro-lyase (3HAD9M10), EC 4.2.1.59
   9-methyl-3-hydroxy-decanoyl-ACP -> 9-methyl-trans-dec-2-enoyl-ACP + Water  (cytoplasm)

61. 9-methyl-trans-dec-2-enoyl-ACPNAD+ oxidoreductase (A-specific) (EAR9M10x), EC 1.3.1.9
   9-methyl-trans-dec-2-enoyl-ACP + proton + Nicotinamide adenine dinucleotide - reduced -> 9-methyl-decanoyl-ACP + Nicotinamide adenine dinucleotide  (cytoplasm)
   Genes: HK52_RS25640

62. 9-methyl-decanoyl-ACPmalonyl-[acyl-carrier-protein] C-acyltransferase (decarboxylating) (3OAS9M10), EC 2.3.1.41
   9-methyl-decanoyl-ACP + proton + Malonyl-[acyl-carrier protein] -> 11-methyl-3-oxo-dodecanoyl-ACP + acyl carrier protein + Carbon dioxide  (cytoplasm)
   Genes: HK52_RS24980 and HK52_RS24960

63. 11-methyl-3-oxo-dodecanoyl-ACPNADP+ oxidoreductase (3OAR11M12), EC 1.1.1.100
   11-methyl-3-oxo-dodecanoyl-ACP + proton + Nicotinamide adenine dinucleotide phosphate - reduced <-> 11-methyl-3-hydroxy-dodecanoyl-ACP + Nicotinamide adenine dinucleotide phosphate  (cytoplasm)
   Genes: HK52_RS03850 or HK52_RS11190 or HK52_RS24970 or HK52_RS07900

64. 11-methyl-3-hydroxy-dodecanoyl-ACP hydro-lyase (3HAD11M12), EC 4.2.1.59
   11-methyl-3-hydroxy-dodecanoyl-ACP -> 11-methyl-trans-dodec-2-enoyl-ACP + Water  (cytoplasm)

65. 11-methyl-trans-dodec-2-enoyl-ACPNAD+ oxidoreductase (A-specific) (EAR11M12x), EC 1.3.1.9
   11-methyl-trans-dodec-2-enoyl-ACP + proton + Nicotinamide adenine dinucleotide - reduced -> 11-methyl-dodecanoyl-ACP + Nicotinamide adenine dinucleotide  (cytoplasm)
   Genes: HK52_RS25640

66. 4-methyl-3-oxo-hexanoyl-ACPmalonyl-[acyl-carrier-protein] C-acyltransferase (decarboxylating) (3OAS4M3O6), EC 2.3.1.41
   2-methylbutanoyl-ACP,2-methylbutyryl-ACP + proton + Malonyl-[acyl-carrier protein] -> 4-methyl-3-oxo-hexanoyl-ACP + acyl carrier protein + Carbon dioxide  (cytoplasm)
   Genes: HK52_RS24980 and HK52_RS24960

67. 4-methyl-3-oxo-hexanoyl-ACPNADP+ oxidoreductase (3OAR4M6), EC 1.1.1.100
   4-methyl-3-oxo-hexanoyl-ACP + proton + Nicotinamide adenine dinucleotide phosphate - reduced <-> 4-methyl-3-hydroxy-hexanoyl-ACP + Nicotinamide adenine dinucleotide phosphate  (cytoplasm)
   Genes: HK52_RS03850 or HK52_RS11190 or HK52_RS24970 or HK52_RS07900